Pathway: Penicillin and cephalosporin biosynthesis - Streptomyces sp. ICC4
KEGG pathway stic00311
Organism: Streptomyces sp. ICC4 (Prokaryotes > Bacteria > Actinomycetota > Streptomyces)
Projected from a reference pathway through KEGG orthologs, so not all of it need apply to this organism.
Only part of this genome's gene assignments is listed here.
Class: Metabolism > Biosynthesis of other secondary metabolites

Penicillins (Penams) and cephalosporins (cephems) are beta-lactam antibiotics containing 6-aminopenicillanate (6-APA) and 7-aminocephalosporanate (7-ACA) nuclei, respectively. 6-APA and 7-ACA are key intermediates for a variety of semisynthetic penicillin and cephalosporin derivatives. Penicillins are produced only by fungi, while cephalosporins (including cephamycins) are produced by fungi and bacteria. Both antibiotics are synthesized from L-2-aminoadipate, L-cysteine and L-valine through a common pathway. It starts with the condensation of these three amino acids by the non-ribosomal peptide synthetase to form the tripeptide delta-(L-2-aminoadipyl)-L-cysteinyl-D-valine (ACV). The linear ACV tripeptide is then converted to bicyclic isopenicillin N by isopenicillin N synthase, in which the beta-lactam ring is formed. Isopenicillin N is the branch point of penicillin and cephalosporin pathways.

Reactions
Isopenicillin N <=> Penicillin N (R04147, EC 5.1.1.17). Catalysed by isopenicillin-N epimerase: DRB89_20720.
Penicillin => 6-Aminopenicillanate. Penicillin + H2O <=> Carboxylate + 6-Aminopenicillanate (R02170, EC 3.5.1.11). Catalysed by penicillin G amidase: DRB89_23730.
Penicillin => Penicilloic acid. Penicillin + H2O <=> Penicilloic acid (R06363, EC 3.5.2.6). Catalysed by beta-lactamase class A: DRB89_09915.
